Cardiolipin Biosynthesis CL(22:5(4Z,7Z,10Z,13Z,16Z)/22:6(4Z,7Z,10Z,13Z,16Z,19Z)/18:1(9Z)/18:2(9Z,12Z)) (SMP0287585)

Organism: Homo sapiens
Category: Metabolite Pathway / Metabolic

Reactions among these elements
1. Dihydroxyacetone phosphate + NADH => Glycerol 3-phosphate + NAD; catalysed by Glycerol-3-phosphate dehydrogenase [NAD(+)], cytoplasmic (GPD1)
2. Osbondoyl-CoA + Glycerol 3-phosphate => Coenzyme A + LysoPA(22:5(4Z,7Z,10Z,13Z,16Z)/0:0); catalysed by Glycerol-3-phosphate acyltransferase (GPAM)
3. LysoPA(22:5(4Z,7Z,10Z,13Z,16Z)/0:0) + Docosahexaenoyl-CoA => PA(22:5(4Z,7Z,10Z,13Z,16Z)/22:6(4Z,7Z,10Z,13Z,16Z,19Z)) + Coenzyme A; catalysed by 1-Acyl-sn-glycerol-3-phosphate acyltransferase epsilon (AGPAT5)
4. Cytidine triphosphate + PA(22:5(4Z,7Z,10Z,13Z,16Z)/22:6(4Z,7Z,10Z,13Z,16Z,19Z)) => Pyrophosphate + CDP-DG(22:5(4Z,7Z,10Z,13Z,16Z)/22:6(4Z,7Z,10Z,13Z,16Z,19Z)); catalysed by Phosphatidate cytidylyltransferase 2 (CDS2)
5. CDP-DG(22:5(4Z,7Z,10Z,13Z,16Z)/22:6(4Z,7Z,10Z,13Z,16Z,19Z)) + Glycerol 3-phosphate => PGP(22:5(4Z,7Z,10Z,13Z,16Z)/22:6(4Z,7Z,10Z,13Z,16Z,19Z)) + Cytidine monophosphate; catalysed by CDP-diacylglycerol--glycerol-3-phosphate 3-phosphatidyltransferase, mitochondrial (PGS1)

Proteins
Glycerol-3-phosphate dehydrogenase [NAD(+)], cytoplasmic (GPD1, P21695); 1-Acyl-sn-glycerol-3-phosphate acyltransferase epsilon (AGPAT5, Q9NUQ2); Phosphatidate cytidylyltransferase 2 (CDS2, O95674); CDP-diacylglycerol--glycerol-3-phosphate 3-phosphatidyltransferase, mitochondrial (PGS1, Q32NB8); Phosphatidylglycerophosphatase and protein-tyrosine phosphatase 1 (PTPMT1, Q8WUK0); Cardiolipin synthase (CRLS1, Q9UJA2); Glycerol-3-phosphate acyltransferase

Genes in the diagram
GPAM

Metabolites
CDP-DG(18:1(9Z)/18:2(9Z,12Z)); CDP-DG(22:5(4Z,7Z,10Z,13Z,16Z)/22:6(4Z,7Z,10Z,13Z,16Z,19Z)); Coenzyme A; Cytidine monophosphate; Cytidine triphosphate; Dihydroxyacetone phosphate; Docosahexaenoyl-CoA; Glycerol 3-phosphate; Hydrogen Ion; LysoPA(22:5(4Z,7Z,10Z,13Z,16Z)/0:0); NAD; NADH; Osbondoyl-CoA; PA(22:5(4Z,7Z,10Z,13Z,16Z)/22:6(4Z,7Z,10Z,13Z,16Z,19Z)); PG(16:0/16:0); PGP(22:5(4Z,7Z,10Z,13Z,16Z)/22:6(4Z,7Z,10Z,13Z,16Z,19Z)); Phosphate; Pyrophosphate; Water

Summary
Cardiolipin (CL) is an important component of the inner mitochondrial membrane where it constitutes about 20% of the total lipid composition. It is essential for the optimal function of numerous enzymes that are involved in mitochondrial energy metabolism (Wikipedia). Cardiolipin biosynthesis occurs mainly in the mitochondria, but there also exists an alternative synthesis route for CDP-diacylglycerol that takes place in the endoplasmic reticulum. This second route may supplement this pathway. All membrane-localized enzymes are coloured dark green in the image. First, dihydroxyacetone phosphate (or glycerone phosphate) from glycolysis is used by the cytosolic enzyme glycerol-3-phosphate dehydrogenase [NAD(+)] to synthesize sn-glycerol 3-phosphate. Second, the mitochondrial outer membrane enzyme glycerol-3-phosphate acyltransferase esterifies an acyl-group to the sn-1 position of sn-glycerol 3-phosphate to form 1-acyl-sn-glycerol 3-phosphate (lysophosphatidic acid or LPA). Third, the enzyme 1-acyl-sn-glycerol-3-phosphate acyltransferase converts LPA into phosphatidic acid (PA or 1,2-diacyl-sn-glycerol 3-phosphate) by esterifying an acyl-group to the sn-2 position of the glycerol backbone. PA is then transferred to the inner mitochondrial membrane to continue cardiolipin synthesis. Fourth, magnesium-dependent phosphatidate cytidylyltransferase catalyzes the conversion of PA into CDP-diacylglycerol. Fifth, CDP-diacylglycerol--glycerol-3-phosphate 3-phosphatidyltransferase synthesizes phosphatidylglycerophosphate (PGP). Sixth, phosphatidylglycerophosphatase and protein-tyrosine phosphatase dephosphorylates PGP to form phosphatidylglycerol (PG). Last, cardiolipin synthase catalyzes the synthesis of cardiolipin by transferring a phosphatidyl group from a second CDP-diacylglycerol to PG. It requires a divalent metal cation cofactor.

References
PMID 16678169, PMID 21173190, PMID 22409430, PMID 18238778, PMID 24549054, PMID 7772607, PMID 14702039, PMID 17974005